One subsystem of faecalibacterium_taiwanense (brovolia/bacmodel), a genome-scale metabolic model of Faecalibacterium taiwanense: 7 reactions.

reaction | equation | compartment | EC | gene rule | PMID
fumarate reductase | Fumarate + Menaquinol 8 → Succinate + Menaquinone 8 | cytosol | 1.3.5.1 | - | -
fumarate reductase complex (i.e. FRD, involved in anaerobic respiration, repressed in aerobic respiration) | Succinate + Ubiquinone-8 → Fumarate + Ubiquinol-8 | cytosol | 1.3.5.1 | - | -
fumarate reductase | Fumarate + 2-Demethylmenaquinol 8 → Succinate + 2-Demethylmenaquinone 8 | cytosol | 1.3.5.1 | - | -
Succinic dehydrogenase | Succinate + Ubiquinone-6 → Fumarate + Ubiquinol-6 | cytosol | 1.3.5.1 | - | -
fumarate reductase | Fumarate + Menaquinol6 → Succinate + Menaquinone6 | cytosol | 1.3.5.1 | - | -
succinate dehydrogenase (menaquinol 7:0 proton) | Fumarate [cytosol] + mql7 [extracellular space] ⇌ Succinate [cytosol] + Menaquinone 7 [extracellular space] | several | 1.3.5.1 | - | -
succinate dehydrogenase (methylmenaquinol 7: 0proton) | Fumarate [cytosol] + methymenaquinol 7 [extracellular space] → Succinate [cytosol] + methylmenaquinone 7 [extracellular space] | several | 1.3.5.1 | - | -

Subsystem: succinate to cytochrome bo oxidase electron transfer